Glycerophospholipid metabolism in Bacteroidales bacterium H3 (metagenomic species pangenome msp_0802)
Subsystem of Gut microbiome atlas model msp_0802, a genome-scale metabolic model of Bacteroidales bacterium H3 (metagenomic species pangenome msp_0802). It holds 11 reactions.
The model file names no subsystems; reactions are grouped by the subsystem or pathway that their identifiers have in BiGG, VMH, KEGG or MetaCyc, so a group may be only a fragment of its pathway.

1. sn-Glycerol-3-phosphate:NAD+ 2-oxidoreductase (rxn00611), EC 1.1.1.8, 1.1.1.94, 1.1.1.261
   NADH + H+ + Glycerone-phosphate => NAD + Glycerol-3-phosphate  (cytosol)

2. CTP:sn-glycerol-3-phosphate cytidylyltransferase (rxn00621), EC 2.7.7.39
   CTP + Glycerol-3-phosphate <=> PPi + CDPglycerol  (cytosol)

3. CDPdiacylglycerol:sn-glycerol-3-phosphate 3-phosphatidyltransferase (rxn06045), EC 2.7.8.5
   Glycerol-3-phosphate + CDP-diacylglycerol => CMP + Phosphatidylglycerophosphate  (cytosol)

4. Phosphatidylglycerophosphate phosphohydrolase (rxn06080), EC 3.1.3.27
   H2O + Phosphatidylglycerophosphate => Phosphate + H+ + Phosphatidylglycerol  (cytosol)

5. cardiolipin synthase (rxn07267), EC 2.7.8.-
   2 Phosphatidylglycerol <=> Glycerol + Cardiolipin  (cytosol)

6. sn-Glycero-3-phosphocholine glycerophosphohydrolase (rxn00758), EC 3.1.4.2, 3.1.4.46
   H2O + Glycerophosphocholine => Glycerol-3-phosphate + Choline  (cytosol)

7. sn-Glycero-3-phosphoethanolamine glycerophosphohydrolase (rxn01073), EC 3.1.4.2, 3.1.4.46
   H2O + Glycerophosphoethanolamine => Glycerol-3-phosphate + Aminoethanol  (cytosol)

8. CTP:phosphatidate cytidyltransferase (rxn06043), EC 2.7.7.41
   CTP + 1,2-diacyl-sn-glycerol 3-phosphate <=> PPi + CDP-diacylglycerol  (cytosol)

9. Phsophatidyl-L-serine carboxy-lyase (rxn06090), EC 4.1.1.65
   H+ + ps_BS => CO2 + Phosphatidylethanolamine  (cytosol)

10. Phosphatidylethanolamine 1-acylhydrolase (rxn06089), EC 3.1.1.32
   H2O + Phosphatidylethanolamine => Carboxylic acid + H+ + L-1-Lysophosphatidylethanolamine  (cytosol)

11. rxn06233, EC 1.1.1.101
   NADPH + H+ + Acylglycerone phosphate => NADP + 1-Acyl-sn-glycerol 3-phosphate  (cytosol)